One subsystem of KBase model GCF_000014385.1, a genome-scale metabolic model of Oenococcus oeni PSU-1: 11 reactions and 6 genes.
The model file names no subsystems; reactions are grouped by the subsystem or pathway that their identifiers have in BiGG, VMH, KEGG or MetaCyc, so a group may be only a fragment of its pathway.

- CoA + apo-ACP <=> Adenosine 3-5-bisphosphate + ACP in the cytosol. CoA:apo-[acyl-carrier-protein] pantetheinephosphotransferase (EC 2.7.8.-, 2.7.8.7), encoded by OEOE_RS07920.
- ATP + PAN <=> ADP + H+ + 4-phosphopantothenate in the cytosol. ATP:pantothenate 4'-phosphotransferase (EC 2.7.1.33), encoded by OEOE_RS07735.
- CTP + L-Cysteine + 4-phosphopantothenate => PPi + CMP + 2 H+ + (R)-4'-Phosphopantothenoyl-L-cysteine in the cytosol. (R)-4'-Phosphopantothenate:L-cysteine ligase (EC 6.3.2.5), encoded by OEOE_RS04480.
- H+ + (R)-4'-Phosphopantothenoyl-L-cysteine => CO2 + Phosphopantetheine in the cytosol. N-[(R)-4'-Phosphopantothenoyl]-L-cysteine carboxy-lyase (EC 4.1.1.36), encoded by OEOE_RS04480.
- ATP + Phosphopantetheine <=> PPi + Dephospho-CoA in the cytosol. ATP:pantetheine-4'-phosphate adenylyltransferase (EC 2.7.7.3), encoded by OEOE_RS06070.
- ATP + Dephospho-CoA => ADP + CoA + H+ in the cytosol. ATP:dephospho-CoA 3'-phosphotransferase (EC 2.7.1.24), encoded by OEOE_RS03240.
- ATP + L-Cysteine + 4-phosphopantothenate => PPi + AMP + 2 H+ + (R)-4'-Phosphopantothenoyl-L-cysteine in the cytosol. (R)-4'-Phosphopantothenate:L-cysteine ligase (EC 6.3.2.5, 6.3.2.51), encoded by OEOE_RS04480.
- NADP + Pantoate <=> NADPH + H+ + 2-Dehydropantoate in the cytosol. (R)-Pantoate:NADP+ 2-oxidoreductase (EC 1.1.1.169), encoded by OEOE_RS03600.
- NADPH + H+ + ALCTT => NADP + 2,3-Dihydroxy-isovalerate in the cytosol. 2,3-Dihydroxy-3-methylbutanoate:NADP+ oxidoreductase (isomerizing) (EC 1.1.1.86), no gene assigned.
- 2,3-Dihydroxy-isovalerate => H2O + 3-Methyl-2-oxobutanoate in the cytosol. 2,3-Dihydroxy-3-methylbutanoate hydro-lyase (EC 4.2.1.9), no gene assigned.
- H2O + 3-Methyl-2-oxobutanoate + 5-10-Methylenetetrahydrofolate => Tetrahydrofolate + 2-Dehydropantoate in the cytosol. 5,10-Methylenetetrahydrofolate:3-methyl-2-oxobutanoate hydroxymethyltransferase (EC 2.1.2.11), no gene assigned.

Subsystem: Pantothenate and CoA biosynthesis